Pathway: Metabolic pathways - Lonsdalea populi (part 4 of 7)
KEGG pathway lpop01100
Organism: Lonsdalea populi (Prokaryotes > Bacteria > Enterobacteria > Lonsdalea)
Derived from the reference map by orthology, which does not show that the pathway is active here.

[Pyruvate oxidation, pyruvate => acetyl-CoA (module M00307, complete in this genome)]
1. Pyruvate + Thiamin diphosphate => 2-(alpha-Hydroxyethyl)thiamine diphosphate. Pyruvate + Thiamin diphosphate <=> 2-(alpha-Hydroxyethyl)thiamine diphosphate + CO2 (R00014, EC 1.2.4.1, 2.2.1.6). Catalysed by pyruvate dehydrogenase E1 component: aceE (I6N93_02545); acetolactate synthase I/II/III large subunit: I6N93_00820, ilvB, I6N93_09990, alsS; acetolactate synthase I/III small subunit: ilvN; acetolactate synthase II small subunit: ilvM.
2. 2-(alpha-Hydroxyethyl)thiamine diphosphate + Enzyme N6-(lipoyl)lysine <=> [Dihydrolipoyllysine-residue acetyltransferase] S-acetyldihydrolipoyllysine + Thiamin diphosphate (R03270, EC 1.2.4.1). Catalysed by pyruvate dehydrogenase E1 component: aceE.
3. [Dihydrolipoyllysine-residue acetyltransferase] S-acetyldihydrolipoyllysine => Acetyl-CoA + Enzyme N6-(dihydrolipoyl)lysine. Acetyl-CoA + Enzyme N6-(dihydrolipoyl)lysine <=> CoA + [Dihydrolipoyllysine-residue acetyltransferase] S-acetyldihydrolipoyllysine (R02569, EC 2.3.1.12). Catalysed by pyruvate dehydrogenase E2 component (dihydrolipoyllysine-residue acetyltransferase): aceF (I6N93_02550).
- Alternative to steps 1-3: Pyruvate <=> Acetyl-CoA. Pyruvate + CoA + NAD+ <=> Acetyl-CoA + CO2 + NADH + H+ (R00209, EC 1.2.1.104). Catalysed by pyruvate dehydrogenase E1 component: aceE; dihydrolipoyl dehydrogenase: lpdA; pyruvate dehydrogenase E2 component (dihydrolipoyllysine-residue acetyltransferase): aceF. Alternatively: 2 Reduced ferredoxin + Acetyl-CoA + CO2 + 2 H+ <=> 2 Oxidized ferredoxin + Pyruvate + CoA (R01196, EC 1.2.7.1). Catalysed by pyruvate-ferredoxin/flavodoxin oxidoreductase: nifJ (I6N93_13445). Alternatively: Pyruvate + CoA + Oxidized flavodoxin <=> Acetyl-CoA + CO2 + Reduced flavodoxin (R10866, EC 1.2.8.1). Catalysed by pyruvate-ferredoxin/flavodoxin oxidoreductase: nifJ.
4. Enzyme N6-(dihydrolipoyl)lysine <=> Enzyme N6-(lipoyl)lysine. Reaction R07618 (lpdA), as in step 6 of module M00009.

[dTDP-L-Rha biosynthesis, Glc-1P => dTDP-L-Rha (module M00793, complete in this genome)]
1. D-Glucose 1-phosphate <=> dTDP-glucose. dTTP + D-Glucose 1-phosphate <=> Diphosphate + dTDP-glucose (R02328, EC 2.7.7.24). Catalysed by glucose-1-phosphate thymidylyltransferase: rfbA (I6N93_13610).
2. dTDP-glucose <=> dTDP-4-oxo-6-deoxy-D-glucose. dTDP-glucose <=> dTDP-4-oxo-6-deoxy-D-glucose + H2O (R06513, EC 4.2.1.46). Catalysed by dTDP-glucose 4,6-dehydratase: rfbB (I6N93_13615).
3. dTDP-4-oxo-6-deoxy-D-glucose <=> dTDP-4-dehydro-beta-L-rhamnose (R06514, EC 5.1.3.13). Catalysed by dTDP-4-dehydrorhamnose 3,5-epimerase: rfbC (I6N93_13600).
4. dTDP-4-dehydro-beta-L-rhamnose <=> dTDP-L-rhamnose. dTDP-L-rhamnose + NADP+ <=> dTDP-4-dehydro-beta-L-rhamnose + NADPH + H+ (R02777, EC 1.1.1.133). Catalysed by dTDP-4-dehydrorhamnose reductase: rfbD (I6N93_13605).

[Lipoic acid biosynthesis, plants and bacteria, octanoyl-ACP => dihydrolipoyl-E2/H (module M00881, complete in this genome)]
1. Octanoyl-[acp] <=> [Lipoyl-carrier protein E2]-N6-octanoyl-L-lysine. Octanoyl-[acp] + Lipoyl-carrier protein E2 <=> [Lipoyl-carrier protein E2]-N6-octanoyl-L-lysine + Acyl-carrier protein (R12427, EC 2.3.1.181). Catalysed by lipoyl(octanoyl) transferase: lipB (I6N93_05245).
2. [Lipoyl-carrier protein E2]-N6-octanoyl-L-lysine <=> Enzyme N6-(dihydrolipoyl)lysine. [Lipoyl-carrier protein E2]-N6-octanoyl-L-lysine + [Fe-S] cluster scaffold protein carrying a [4Fe-4S]2+ cluster + 2 S-Adenosyl-L-methionine + 2 Reduced [2Fe-2S] ferredoxin + 8 H+ <=> Enzyme N6-(dihydrolipoyl)lysine + [Fe-S] cluster scaffold protein + 2 Hydrogen sulfide + 4 Fe2+ + 2 L-Methionine + 2 5'-Deoxyadenosine + 2 Oxidized [2Fe-2S] ferredoxin (R12423, EC 2.8.1.8). Catalysed by lipoyl synthase: lipA (I6N93_05240).
3. From the substrate of step 1: Octanoyl-[acp] <=> [Glycine cleavage system H]-N6-octanoyl-L-lysine. Octanoyl-[acp] + Glycine cleavage system H <=> [Glycine cleavage system H]-N6-octanoyl-L-lysine + Acyl-carrier protein (R12428, EC 2.3.1.181). Catalysed by lipoyl(octanoyl) transferase: lipB.
4. [Glycine cleavage system H]-N6-octanoyl-L-lysine <=> Dihydrolipoylprotein. [Glycine cleavage system H]-N6-octanoyl-L-lysine + [Fe-S] cluster scaffold protein carrying a [4Fe-4S]2+ cluster + 2 S-Adenosyl-L-methionine + 2 Reduced [2Fe-2S] ferredoxin + 8 H+ <=> Dihydrolipoylprotein + [Fe-S] cluster scaffold protein + 2 Hydrogen sulfide + 4 Fe2+ + 2 L-Methionine + 2 5'-Deoxyadenosine + 2 Oxidized [2Fe-2S] ferredoxin (R12424, EC 2.8.1.8). Catalysed by lipoyl synthase: lipA.

[Guanine ribonucleotide degradation, GMP => Urate (module M00959, complete in this genome)]
1. GMP <=> Guanosine. GMP + H2O <=> Guanosine + Orthophosphate (R01227, EC 3.1.3.5, 3.1.3.-). Catalysed by 5'-nucleotidase / UDP-sugar diphosphatase: I6N93_04960; GMP/IMP 5'-nucleotidase: yrfG.
2. Guanosine <=> Guanine. Guanosine + Orthophosphate <=> Guanine + alpha-D-Ribose 1-phosphate (R02147, EC 2.4.2.1). Catalysed by purine-nucleoside phosphorylase: deoD; purine-nucleoside/S-methyl-5'-thioadenosine phosphorylase / adenosine deaminase: pgeF; purine/pyrimidine-nucleoside phosphorylase: ppnP.
3. Guanine <=> Xanthine. Guanine + H2O <=> Xanthine + Ammonia (R01676, EC 3.5.4.3). Catalysed by guanine deaminase: guaD (I6N93_08665).
4. Xanthine <=> Urate. Reaction R02103 (xdhA, xdhB), as in step 7 of module M00958.

[Thiamine salvage pathway, HMP/HET => TMP (module M00899, complete in this genome)]
1. 5-(2-Hydroxyethyl)-4-methylthiazole <=> 4-Methyl-5-(2-phosphooxyethyl)thiazole. ATP + 5-(2-Hydroxyethyl)-4-methylthiazole <=> ADP + 4-Methyl-5-(2-phosphooxyethyl)thiazole (R04448, EC 2.7.1.50). Catalysed by hydroxyethylthiazole kinase: thiM (I6N93_11715).
2. New starting compound: 4-Amino-5-hydroxymethyl-2-methylpyrimidine <=> 4-Amino-2-methyl-5-(phosphooxymethyl)pyrimidine. ATP + 4-Amino-5-hydroxymethyl-2-methylpyrimidine <=> ADP + 4-Amino-2-methyl-5-(phosphooxymethyl)pyrimidine (R03471, EC 2.7.1.49). Catalysed by hydroxymethylpyrimidine/phosphomethylpyrimidine kinase: thiD.
3. 4-Amino-2-methyl-5-(phosphooxymethyl)pyrimidine <=> 4-Amino-5-hydroxymethyl-2-methylpyrimidine diphosphate. Reaction R04509 (thiD), as in step 7 of module M00127.
4. 4-Amino-5-hydroxymethyl-2-methylpyrimidine diphosphate + 4-Methyl-5-(2-phosphooxyethyl)thiazole <=> Thiamin monophosphate. 4-Amino-5-hydroxymethyl-2-methylpyrimidine diphosphate + 4-Methyl-5-(2-phosphooxyethyl)thiazole <=> Diphosphate + Thiamin monophosphate (R03223, EC 2.5.1.3). Catalysed by thiamine-phosphate pyrophosphorylase: thiE.

[dTDP-D-Fuc4NAc biosynthesis, Glc-1P => dTDP-D-Fuc4NAc (module M01025, complete in this genome)]
1. D-Glucose 1-phosphate <=> dTDP-glucose. Reaction R02328 (rfbA), as in step 1 of module M00793.
2. dTDP-glucose <=> dTDP-4-oxo-6-deoxy-D-glucose. Reaction R06513 (rfbB), as in step 2 of module M00793.
3. dTDP-4-oxo-6-deoxy-D-glucose <=> dTDP-4-amino-4,6-dideoxy-D-galactose. dTDP-4-amino-4,6-dideoxy-D-galactose + 2-Oxoglutarate <=> dTDP-4-oxo-6-deoxy-D-glucose + L-Glutamate (R04438, EC 2.6.1.59). Catalysed by dTDP-4-amino-4,6-dideoxygalactose transaminase: rffA (I6N93_00935).
4. dTDP-4-amino-4,6-dideoxy-D-galactose <=> dTDP-4-acetamido-4,6-dideoxy-alpha-D-galactose. Acetyl-CoA + dTDP-4-amino-4,6-dideoxy-D-galactose <=> CoA + dTDP-4-acetamido-4,6-dideoxy-alpha-D-galactose (R10142, EC 2.3.1.210). Catalysed by dTDP-4-amino-4,6-dideoxy-D-galactose acyltransferase: rffC (I6N93_00930).

[Serine biosynthesis, glycerate-3P => serine (module M00020, complete in this genome)]
1. 3-Phospho-D-glycerate <=> 3-Phosphonooxypyruvate. 3-Phospho-D-glycerate + NAD+ <=> 3-Phosphonooxypyruvate + NADH + H+ (R01513, EC 1.1.1.95). Catalysed by D-3-phosphoglycerate dehydrogenase / 2-oxoglutarate reductase: serA (I6N93_02010).
2. 3-Phosphonooxypyruvate <=> O-Phospho-L-serine. O-Phospho-L-serine + 2-Oxoglutarate <=> 3-Phosphonooxypyruvate + L-Glutamate (R04173, EC 2.6.1.52). Catalysed by phosphoserine aminotransferase: I6N93_00095, serC.
3. O-Phospho-L-serine <=> L-Serine. O-Phospho-L-serine + H2O <=> L-Serine + Orthophosphate (R00582, EC 3.1.3.3). Catalysed by phosphoserine phosphatase: serB (I6N93_14815).

[Phenylalanine biosynthesis, chorismate => phenylpyruvate => phenylalanine (module M00024, complete in this genome)]
1. Chorismate <=> Prephenate (R01715, EC 5.4.99.5). Catalysed by chorismate mutase: I6N93_14885; chorismate mutase / prephenate dehydratase: pheA (I6N93_13190); chorismate mutase / prephenate dehydrogenase: tyrA (I6N93_13195).
2. Prephenate <=> Phenylpyruvate. Prephenate <=> Phenylpyruvate + H2O + CO2 (R01373, EC 4.2.1.51, 4.2.1.91). Catalysed by cyclohexadienyl dehydratase: I6N93_02645; chorismate mutase / prephenate dehydratase: pheA.
3. Phenylpyruvate <=> L-Phenylalanine. L-Phenylalanine + 2-Oxoglutarate <=> Phenylpyruvate + L-Glutamate (R00694, EC 2.6.1.1, 2.6.1.57, 2.6.1.9). Catalysed by aspartate aminotransferase: I6N93_06195, I6N93_17065; aspartate aminotransferase: I6N93_06805; histidinol-phosphate aminotransferase: hisC; aromatic-amino-acid transaminase: I6N93_02630.

[Tyrosine biosynthesis, chorismate => HPP => tyrosine (module M00025, complete in this genome)]
1. Chorismate <=> Prephenate. Reaction R01715 (I6N93_14885, pheA, tyrA), as in step 1 of module M00024.
2. Prephenate <=> 3-(4-Hydroxyphenyl)pyruvate. Prephenate + NAD+ <=> 3-(4-Hydroxyphenyl)pyruvate + CO2 + NADH + H+ (R01728, EC 1.3.1.12). Catalysed by chorismate mutase / prephenate dehydrogenase: tyrA.
3. 3-(4-Hydroxyphenyl)pyruvate <=> L-Tyrosine. L-Tyrosine + 2-Oxoglutarate <=> 3-(4-Hydroxyphenyl)pyruvate + L-Glutamate (R00734, EC 2.6.1.1, 2.6.1.57, 2.6.1.9). Catalysed by aspartate aminotransferase: I6N93_06195, I6N93_17065; aspartate aminotransferase: I6N93_06805; histidinol-phosphate aminotransferase: hisC; aromatic-amino-acid transaminase: I6N93_02630.

[Proline biosynthesis, glutamate => proline (module M00015, complete in this genome)]
1. L-Glutamate <=> L-Glutamyl 5-phosphate. ATP + L-Glutamate <=> ADP + L-Glutamyl 5-phosphate (R00239, EC 2.7.2.11). Catalysed by glutamate 5-kinase: proB (I6N93_03455).
2. L-Glutamyl 5-phosphate <=> L-Glutamate 5-semialdehyde. L-Glutamate 5-semialdehyde + Orthophosphate + NADP+ <=> L-Glutamyl 5-phosphate + NADPH + H+ (R03313, EC 1.2.1.41). Catalysed by glutamate-5-semialdehyde dehydrogenase: proA (I6N93_03460).
3. L-Glutamate 5-semialdehyde <=> (S)-1-Pyrroline-5-carboxylate. L-Glutamate 5-semialdehyde <=> (S)-1-Pyrroline-5-carboxylate + H2O (R03314). Non-enzymatic.
4. (S)-1-Pyrroline-5-carboxylate <=> L-Proline. L-Proline + NADP+ <=> (S)-1-Pyrroline-5-carboxylate + NADPH + H+ (R01251, EC 1.5.1.2). Catalysed by pyrroline-5-carboxylate reductase: I6N93_02755, I6N93_14695.

[UDP-Glc biosynthesis, Glc => UDP-Glc (module M00549, complete in this genome)]
1. alpha-D-Glucose <=> alpha-D-Glucose 6-phosphate. Reaction R01786 (glk), as in step 1 of module M00001.
2. alpha-D-Glucose 6-phosphate <=> D-Glucose 1-phosphate. D-Glucose 1-phosphate <=> alpha-D-Glucose 6-phosphate (R00959, EC 5.4.2.2). Catalysed by phosphoglucomutase: pgm (I6N93_05455).
3. D-Glucose 1-phosphate <=> UDP-glucose. UTP + D-Glucose 1-phosphate <=> Diphosphate + UDP-glucose (R00289, EC 2.7.7.9). Catalysed by UTP--glucose-1-phosphate uridylyltransferase: I6N93_05825, galU (I6N93_08190).

[Assimilatory nitrate reduction, nitrate => ammonia (module M00531, complete in this genome)]
1. Nitrate <=> Nitrite. Nitrite + Acceptor + H2O <=> Nitrate + Reduced acceptor (R00798, EC 1.7.99.-). Catalysed by assimilatory nitrate reductase catalytic subunit: I6N93_06160.
2. Nitrite <=> Ammonia. Ammonia + 3 NAD+ + 2 H2O <=> Nitrite + 3 NADH + 3 H+ (R00787, EC 1.7.1.4). Catalysed by nitrite reductase [NAD(P)H]: nirD (I6N93_06155). Alternatively: Ammonia + 3 NADP+ + 2 H2O <=> Nitrite + 3 NADPH + 3 H+ (R00789, EC 1.7.1.4). Catalysed by nitrite reductase [NAD(P)H]: nirD.

[Phosphatidylethanolamine (PE) biosynthesis, PA => PS => PE (module M00093, complete in this genome)]
1. Phosphatidate <=> CDP-diacylglycerol. CTP + Phosphatidate <=> Diphosphate + CDP-diacylglycerol (R01799, EC 2.7.7.41). Catalysed by phosphatidate cytidylyltransferase: cdsA (I6N93_04420).
2. CDP-diacylglycerol <=> Phosphatidylserine. CDP-diacylglycerol + L-Serine <=> CMP + Phosphatidylserine (R01800, EC 2.7.8.8). Catalysed by CDP-diacylglycerol---serine O-phosphatidyltransferase: pssA (I6N93_03190).
3. Phosphatidylserine <=> Phosphatidylethanolamine. Phosphatidylserine <=> Phosphatidylethanolamine + CO2 (R02055, EC 4.1.1.65). Catalysed by phosphatidylserine decarboxylase: psd (I6N93_01765).

[Arginine biosynthesis, ornithine => arginine (module M00844, complete in this genome)]
1. Carbamoyl phosphate + L-Ornithine <=> L-Citrulline. Carbamoyl phosphate + L-Ornithine <=> Orthophosphate + L-Citrulline (R01398, EC 2.1.3.3). Catalysed by ornithine carbamoyltransferase: argF (I6N93_15230).
2. L-Citrulline + L-Aspartate <=> N-(L-Arginino)succinate. ATP + L-Citrulline + L-Aspartate <=> AMP + Diphosphate + N-(L-Arginino)succinate (R01954, EC 6.3.4.5). Catalysed by argininosuccinate synthase: argG (I6N93_00265).
3. N-(L-Arginino)succinate <=> L-Arginine + Fumarate. N-(L-Arginino)succinate <=> Fumarate + L-Arginine (R01086, EC 4.3.2.1). Catalysed by argininosuccinate lyase: argH (I6N93_00685).

[UDP-QuiNAc biosynthesis, UDP-GlcNAc => UDP-QuiNAc (module M01009, complete in this genome)]
1. UDP-N-acetyl-alpha-D-glucosamine <=> UDP-2-acetamido-4-dehydro-2,6-dideoxyglucose. UDP-N-acetyl-alpha-D-glucosamine <=> UDP-2-acetamido-4-dehydro-2,6-dideoxyglucose + H2O (R10266, EC 4.2.1.135). Catalysed by UDP-N-acetylglucosamine 4,6-dehydratase: I6N93_13495.
2. UDP-2-acetamido-4-dehydro-2,6-dideoxyglucose <=> UDP-2-acetamido-2,6-dideoxy-alpha-D-glucose. UDP-2-acetamido-4-dehydro-2,6-dideoxyglucose + NADPH + H+ <=> UDP-2-acetamido-2,6-dideoxy-alpha-D-glucose + NADP+ (R12556, EC 1.1.1.426). Catalysed by UDP-N-acetyl-alpha-D-quinovosamine dehydrogenase: I6N93_13490. Alternatively: UDP-2-acetamido-4-dehydro-2,6-dideoxyglucose + NADH + H+ <=> UDP-2-acetamido-2,6-dideoxy-alpha-D-glucose + NAD+ (R12760, EC 1.1.1.426). Catalysed by UDP-N-acetyl-alpha-D-quinovosamine dehydrogenase: I6N93_13490.

[GDP-Man biosynthesis, Fru-6P => GDP-Man (module M01000, complete in this genome)]
1. D-Fructose 6-phosphate <=> D-Mannose 6-phosphate. D-Mannose 6-phosphate <=> D-Fructose 6-phosphate (R00772, EC 5.3.1.8). Catalysed by mannose-6-phosphate isomerase: manA (I6N93_07715).
2. D-Mannose 6-phosphate <=> D-Mannose 1-phosphate (R01818, EC 5.4.2.8). Catalysed by phosphomannomutase: cpsG (I6N93_05805), cpsG (I6N93_13590).
3. D-Mannose 1-phosphate <=> GDP-mannose. GTP + D-Mannose 1-phosphate <=> Diphosphate + GDP-mannose (R00885, EC 2.7.7.13). Catalysed by mannose-1-phosphate guanylyltransferase: I6N93_05800, I6N93_13595.

[GDP-6-deoxy-Tal biosynthesis, GDP-Man => GDP-6-deoxy-Tal (module M01019, complete in this genome)]
1. GDP-mannose <=> GDP-4-dehydro-6-deoxy-D-mannose. GDP-mannose <=> GDP-4-dehydro-6-deoxy-D-mannose + H2O (R00888, EC 4.2.1.47). Catalysed by GDPmannose 4,6-dehydratase: gmd (I6N93_13510).
2. GDP-4-dehydro-6-deoxy-D-mannose <=> GDP-6-deoxy-D-talose. GDP-6-deoxy-D-talose + NAD+ <=> GDP-4-dehydro-6-deoxy-D-mannose + NADH + H+ (R03396, EC 1.1.1.135). Catalysed by GDP-6-deoxy-D-talose 4-dehydrogenase: I6N93_13505. Alternatively: GDP-6-deoxy-D-talose + NADP+ <=> GDP-4-dehydro-6-deoxy-D-mannose + NADPH + H+ (R03398, EC 1.1.1.135). Catalysed by GDP-6-deoxy-D-talose 4-dehydrogenase: I6N93_13505.

[C10-C20 isoprenoid biosynthesis, bacteria (module M00364, complete in this genome)]
1. Dimethylallyl diphosphate + Isopentenyl diphosphate <=> Geranyl diphosphate. Dimethylallyl diphosphate + Isopentenyl diphosphate <=> Diphosphate + Geranyl diphosphate (R01658, EC 2.5.1.1). Catalysed by farnesyl diphosphate synthase: ispA (I6N93_04685).
2. Geranyl diphosphate + Isopentenyl diphosphate <=> trans,trans-Farnesyl diphosphate. Geranyl diphosphate + Isopentenyl diphosphate <=> Diphosphate + trans,trans-Farnesyl diphosphate (R02003, EC 2.5.1.10). Catalysed by farnesyl diphosphate synthase: ispA.
3. trans,trans-Farnesyl diphosphate + Isopentenyl diphosphate <=> Geranylgeranyl diphosphate. Reaction R02061. No gene is listed for this step.

[Glutathione biosynthesis, glutamate => glutathione (module M00118, complete in this genome)]
1. L-Glutamate <=> gamma-L-Glutamyl-L-cysteine. ATP + L-Glutamate + L-Cysteine <=> ADP + Orthophosphate + gamma-L-Glutamyl-L-cysteine (R00894, EC 6.3.2.2). Catalysed by glutamate---cysteine ligase: I6N93_13285.
2. gamma-L-Glutamyl-L-cysteine <=> Glutathione. ATP + gamma-L-Glutamyl-L-cysteine + Glycine <=> ADP + Orthophosphate + Glutathione (R00497, EC 6.3.2.3). Catalysed by glutathione synthase: gshB (I6N93_01930).

[Phosphate acetyltransferase-acetate kinase pathway, acetyl-CoA => acetate (module M00579, complete in this genome)]
1. Acetyl-CoA <=> Acetyl phosphate. Acetyl-CoA + Orthophosphate <=> CoA + Acetyl phosphate (R00230, EC 2.3.1.8). Catalysed by phosphate acetyltransferase: pta (I6N93_11035).
2. Acetyl phosphate <=> Acetate. ATP + Acetate <=> ADP + Acetyl phosphate (R00315, EC 2.7.2.1). Catalysed by acetate kinase: ackA (I6N93_11030).

[Proline degradation, proline => glutamate (module M00970, complete in this genome)]
1. L-Proline <=> (S)-1-Pyrroline-5-carboxylate. L-Proline + Quinone <=> (S)-1-Pyrroline-5-carboxylate + Hydroquinone (R01253, EC 1.5.5.2). Catalysed by RHH-type transcriptional regulator, proline utilization regulon repressor / proline dehydrogenase / delta 1-pyrroline-5-carboxylate dehydrogenase: putA (I6N93_04715).
2. (S)-1-Pyrroline-5-carboxylate <=> L-Glutamate 5-semialdehyde. L-Glutamate 5-semialdehyde <=> (S)-1-Pyrroline-5-carboxylate + H2O (R03314). Non-enzymatic.
3. L-Glutamate 5-semialdehyde <=> L-Glutamate. L-Glutamate 5-semialdehyde + NADP+ + H2O <=> L-Glutamate + NADPH + H+ (R13148, EC 1.2.1.88). Catalysed by RHH-type transcriptional regulator, proline utilization regulon repressor / proline dehydrogenase / delta 1-pyrroline-5-carboxylate dehydrogenase: putA.

[UDP-GlcA/GalA biosynthesis, UDP-Glc => UDP-GlcA => UDP-GalA (module M00999, complete in this genome)]
1. UDP-glucose <=> UDP-glucuronate. UDP-glucose + H2O + 2 NAD+ <=> UDP-glucuronate + 2 NADH + 2 H+ (R00286, EC 1.1.1.22). Catalysed by UDPglucose 6-dehydrogenase: I6N93_05820.
2. UDP-glucuronate <=> UDP-D-galacturonate (R01385, EC 5.1.3.6). Catalysed by UDP-glucuronate 4-epimerase: I6N93_05815.

[UDP-ManNAcA biosynthesis, UDP-GlcNAc => UDP-ManNAcA (module M01014, complete in this genome)]
1. UDP-N-acetyl-alpha-D-glucosamine <=> UDP-N-acetyl-D-mannosamine (R00420, EC 5.1.3.14). Catalysed by UDP-N-acetylglucosamine 2-epimerase (non-hydrolysing): wecB (I6N93_00920), wecB (I6N93_13565).
2. UDP-N-acetyl-D-mannosamine <=> UDP-N-acetyl-D-mannosaminouronate. UDP-N-acetyl-D-mannosamine + 2 NAD+ + H2O <=> UDP-N-acetyl-D-mannosaminouronate + 2 NADH + 2 H+ (R03317, EC 1.1.1.336). Catalysed by UDP-N-acetyl-D-mannosaminuronic acid dehydrogenase: wecC (I6N93_00925).

[Reductive citrate cycle (Arnon-Buchanan cycle) (module M00173, partly present)]
1. Acetyl-CoA <=> Pyruvate. Reaction R01196 (nifJ), as in the alternative to steps 1-3 of module M00307. Alternatively: Reaction R10866 (nifJ), as in the alternative to steps 1-3 of module M00307.
2. Pyruvate <=> Phosphoenolpyruvate. ATP + Pyruvate + H2O <=> AMP + Phosphoenolpyruvate + Orthophosphate (R00199, EC 2.7.9.2). Catalysed by pyruvate, water dikinase: ppsA (I6N93_06910).
3. Phosphoenolpyruvate <=> Oxaloacetate. Orthophosphate + Oxaloacetate <=> H2O + Phosphoenolpyruvate + CO2 (R00345, EC 4.1.1.31). Catalysed by phosphoenolpyruvate carboxylase: ppc (I6N93_00665).
4. Oxaloacetate <=> (S)-Malate. Reaction R00342 (mdh), as in step 10 of module M00009.
5. (S)-Malate <=> Fumarate. Reaction R01082 (I6N93_12650, fumC), as in step 9 of module M00009.
6. Fumarate <=> Succinate. Reaction R02164 (sdhA, I6N93_05535, sdhC, sdhD, frdA, I6N93_01745, frdC, frdD), as in step 8 of module M00009. Alternatively: Succinate + NAD+ <=> Fumarate + NADH + H+ (R00402, EC 1.3.1.6). Catalysed by fumarate reductase (NADH): I6N93_11445.
7. Succinate <=> Succinyl-CoA. Reaction R00405 (sucD, sucC), as in step 7 of module M00009.
8. Succinyl-CoA <=> 2-Oxoglutarate. Reaction R01197. No gene is listed for this step.
9. 2-Oxoglutarate <=> Isocitrate. Reaction R00267 (icd), as in step 3 of module M00009.
10. Isocitrate <=> cis-Aconitate. Reaction R01900 (acnB), as in step 2 of module M00009.
11. cis-Aconitate <=> Citrate. Reaction R01325 (acnB), as in step 2 of module M00009.
12. Citrate <=> (3S)-Citryl-CoA. Reaction R01322. No gene is listed for this step.
13. (3S)-Citryl-CoA <=> Oxaloacetate + Acetyl-CoA. Reaction R00354. No gene is listed for this step.

[Reductive pentose phosphate cycle (Calvin cycle) (module M00165, partly present)]
1. CO2 + D-Ribulose 1,5-bisphosphate <=> 3-Phospho-D-glycerate. Reaction R00024. No gene is listed for this step.
2. 3-Phospho-D-glycerate <=> 3-Phospho-D-glyceroyl phosphate. Reaction R01512 (pgk), as in step 7 of module M00001.
3. 3-Phospho-D-glyceroyl phosphate <=> D-Glyceraldehyde 3-phosphate. Reaction R01061 (gapA), as in step 6 of module M00001.
4. D-Glyceraldehyde 3-phosphate <=> Glycerone phosphate. Reaction R01015 (tpiA), as in step 5 of module M00001.
5. D-Glyceraldehyde 3-phosphate + Glycerone phosphate <=> D-Fructose 1,6-bisphosphate. Reaction R01068 (fbaA), as in step 4 of module M00001.
6. D-Fructose 1,6-bisphosphate <=> D-Fructose 6-phosphate. Reaction R00762 (glpX, fbp), as in step 8 of module M00003.
7. D-Fructose 6-phosphate + D-Glyceraldehyde 3-phosphate <=> D-Erythrose 4-phosphate + D-Xylulose 5-phosphate. Reaction R01067 (tkt), as in step 8 of module M00004.
8. D-Erythrose 4-phosphate + Glycerone phosphate <=> Sedoheptulose 1,7-bisphosphate. Sedoheptulose 1,7-bisphosphate <=> Glycerone phosphate + D-Erythrose 4-phosphate (R01829, EC 4.1.2.13). Catalysed by fructose-bisphosphate aldolase, class II: fbaA.
9. From the product of step 7: D-Erythrose 4-phosphate + D-Fructose 6-phosphate <=> Sedoheptulose 7-phosphate + D-Glyceraldehyde 3-phosphate. Reaction R08575 (tal), as in step 7 of module M00004.
10. From the product of step 8: Sedoheptulose 1,7-bisphosphate <=> Sedoheptulose 7-phosphate. Reaction R01845. No gene is listed for this step.
11. Sedoheptulose 7-phosphate + D-Glyceraldehyde 3-phosphate <=> D-Ribose 5-phosphate + D-Xylulose 5-phosphate. Reaction R01641 (tkt), as in step 6 of module M00004.
12. D-Ribose 5-phosphate <=> D-Ribulose 5-phosphate. Reaction R01056 (rpiA), as in step 5 of module M00004.
13. From the product of step 11: D-Xylulose 5-phosphate <=> D-Ribulose 5-phosphate. Reaction R01529 (rpe), as in step 4 of module M00004.
14. D-Ribulose 5-phosphate <=> D-Ribulose 1,5-bisphosphate. ATP + D-Ribulose 5-phosphate <=> ADP + D-Ribulose 1,5-bisphosphate (R01523, EC 2.7.1.19). Catalysed by phosphoribulokinase: I6N93_01335.

[Menaquinone biosynthesis, chorismate (+ polyprenyl-PP) => menaquinol (module M00116, partly present)]
1. Chorismate <=> Isochorismate (R01717, EC 5.4.4.2). Catalysed by isochorismate synthase: I6N93_11285, I6N93_13400.
2. Isochorismate <=> 2-Succinyl-5-enolpyruvyl-6-hydroxy-3-cyclohexene-1-carboxylate. Isochorismate + 2-Oxoglutarate <=> 2-Succinyl-5-enolpyruvyl-6-hydroxy-3-cyclohexene-1-carboxylate + CO2 (R08165, EC 2.2.1.9). Catalysed by 2-succinyl-5-enolpyruvyl-6-hydroxy-3-cyclohexene-1-carboxylate synthase: menD (I6N93_05030).
3. 2-Succinyl-5-enolpyruvyl-6-hydroxy-3-cyclohexene-1-carboxylate <=> (1R,6R)-6-Hydroxy-2-succinylcyclohexa-2,4-diene-1-carboxylate. 2-Succinyl-5-enolpyruvyl-6-hydroxy-3-cyclohexene-1-carboxylate <=> (1R,6R)-6-Hydroxy-2-succinylcyclohexa-2,4-diene-1-carboxylate + Pyruvate (R08166, EC 4.2.99.20). Catalysed by 2-succinyl-6-hydroxy-2,4-cyclohexadiene-1-carboxylate synthase: menH (I6N93_05035).
4. (1R,6R)-6-Hydroxy-2-succinylcyclohexa-2,4-diene-1-carboxylate <=> 2-Succinylbenzoate. 2-Succinylbenzoate + H2O <=> (1R,6R)-6-Hydroxy-2-succinylcyclohexa-2,4-diene-1-carboxylate (R04031, EC 4.2.1.113). Catalysed by o-succinylbenzoate synthase: menC (I6N93_05045).
5. 2-Succinylbenzoate <=> 2-Succinylbenzoyl-CoA. ATP + 2-Succinylbenzoate + CoA <=> AMP + Diphosphate + 2-Succinylbenzoyl-CoA (R04030, EC 6.2.1.26). Catalysed by o-succinylbenzoate---CoA ligase: menE (I6N93_05050).
6. 2-Succinylbenzoyl-CoA <=> 1,4-Dihydroxy-2-naphthoyl-CoA. 2-Succinylbenzoyl-CoA <=> 1,4-Dihydroxy-2-naphthoyl-CoA + H2O (R07263, EC 4.1.3.36). Catalysed by naphthoate synthase: menB (I6N93_05040).
7. 1,4-Dihydroxy-2-naphthoyl-CoA <=> 1,4-Dihydroxy-2-naphthoate. 1,4-Dihydroxy-2-naphthoyl-CoA + H2O <=> 1,4-Dihydroxy-2-naphthoate + CoA (R07262, EC 3.1.2.28). Catalysed by 1,4-dihydroxy-2-naphthoyl-CoA hydrolase: I6N93_06930, I6N93_11305.
8. 1,4-Dihydroxy-2-naphthoate + all-trans-Polyprenyl diphosphate <=> Demethylmenaquinol. all-trans-Polyprenyl diphosphate + 1,4-Dihydroxy-2-naphthoate <=> Demethylmenaquinol + Diphosphate + CO2 (R10757, EC 2.5.1.74). Catalysed by 1,4-dihydroxy-2-naphthoate polyprenyltransferase: I6N93_16175.
9. Demethylmenaquinol <=> Menaquinol. Demethylmenaquinol + S-Adenosyl-L-methionine <=> Menaquinol + S-Adenosyl-L-homocysteine (R09736, EC 2.1.1.163). Catalysed by demethylmenaquinone methyltransferase / 2-methoxy-6-polyprenyl-1,4-benzoquinol methylase: ubiE.

[GABA (gamma-Aminobutyrate) shunt (module M00027, partly present)]
1. L-Glutamate <=> 4-Aminobutanoate. Reaction R00261. No gene is listed for this step.
2. 4-Aminobutanoate <=> Succinate semialdehyde. 4-Aminobutanoate + 2-Oxoglutarate <=> Succinate semialdehyde + L-Glutamate (R01648, EC 2.6.1.19). Catalysed by 4-aminobutyrate aminotransferase: I6N93_07490.
3. Succinate semialdehyde <=> Succinate. Succinate semialdehyde + NAD+ + H2O <=> Succinate + NADH + H+ (R00713, EC 1.2.1.16). Catalysed by succinate-semialdehyde dehydrogenase / glutarate-semialdehyde dehydrogenase: I6N93_07495. Alternatively: Succinate semialdehyde + NADP+ + H2O <=> Succinate + NADPH + H+ (R00714, EC 1.2.1.16, 1.2.1.79). Catalysed by succinate-semialdehyde dehydrogenase / glutarate-semialdehyde dehydrogenase: I6N93_07495.

[C1-unit interconversion, prokaryotes (module M00140, partly present)]
1. Tetrahydrofolate <=> 5,10-Methylenetetrahydrofolate. 5,10-Methylenetetrahydrofolate + Glycine + H2O <=> Tetrahydrofolate + L-Serine (R00945, EC 2.1.2.1). Catalysed by glycine hydroxymethyltransferase: I6N93_11900.
2. 5,10-Methylenetetrahydrofolate <=> 5,10-Methenyltetrahydrofolate. 5,10-Methylenetetrahydrofolate + NADP+ <=> 5,10-Methenyltetrahydrofolate + NADPH (R01220, EC 1.5.1.5). Catalysed by methylenetetrahydrofolate dehydrogenase (NADP+) / methenyltetrahydrofolate cyclohydrolase: folD (I6N93_11515).
3. 5,10-Methenyltetrahydrofolate <=> 10-Formyltetrahydrofolate. 5,10-Methenyltetrahydrofolate + H2O <=> 10-Formyltetrahydrofolate + H+ (R01655, EC 3.5.4.9). Catalysed by methylenetetrahydrofolate dehydrogenase (NADP+) / methenyltetrahydrofolate cyclohydrolase: folD.
4. 10-Formyltetrahydrofolate <=> Tetrahydrofolate. Reaction R00943. No gene is listed for this step.

[Isoleucine biosynthesis, pyruvate => 2-oxobutanoate (module M00535, partly present)]
1. Pyruvate <=> (R)-2-Methylmalate. Reaction R07399. No gene is listed for this step.
2. (R)-2-Methylmalate <=> 2-Methylmaleate. (R)-2-Methylmalate <=> 2-Methylmaleate + H2O (R03896, EC 4.2.1.35). Catalysed by 3-isopropylmalate/(R)-2-methylmalate dehydratase large subunit: leuC; 3-isopropylmalate/(R)-2-methylmalate dehydratase small subunit: leuD.
3. 2-Methylmaleate <=> D-erythro-3-Methylmalate. 2-Methylmaleate + H2O <=> D-erythro-3-Methylmalate (R03898, EC 4.2.1.35). Catalysed by 3-isopropylmalate/(R)-2-methylmalate dehydratase large subunit: leuC; 3-isopropylmalate/(R)-2-methylmalate dehydratase small subunit: leuD.
4. D-erythro-3-Methylmalate <=> 2-Oxobutanoate. 2-Oxobutanoate + CO2 + NADH + H+ <=> D-erythro-3-Methylmalate + NAD+ (R00994, EC 1.1.1.85). Catalysed by 3-isopropylmalate dehydrogenase: leuB.

[Cysteine biosynthesis, methionine => cysteine (module M00609, partly present)]
1. L-Methionine <=> S-Adenosyl-L-methionine. Reaction R00177 (metK), as in step 1 of module M00034.
2. S-Adenosyl-L-methionine <=> S-Adenosyl-L-homocysteine. Reaction R10404. No gene is listed for this step.
3. S-Adenosyl-L-homocysteine <=> S-Ribosyl-L-homocysteine. S-Adenosyl-L-homocysteine + H2O <=> S-Ribosyl-L-homocysteine + Adenine (R00194, EC 3.2.2.9). Catalysed by adenosylhomocysteine nucleosidase: mtnN.
4. S-Ribosyl-L-homocysteine <=> L-Homocysteine. S-Ribosyl-L-homocysteine <=> (S)-4,5-Dihydroxypentane-2,3-dione + L-Homocysteine (R01291, EC 4.4.1.21). Catalysed by S-ribosylhomocysteine lyase: luxS (I6N93_13280).
5. L-Homocysteine <=> L-Cystathionine. Reaction R10305. No gene is listed for this step.
6. L-Cystathionine <=> L-Cysteine. Reaction R01001. No gene is listed for this step.

[GDP-DDmanHep biosynthesis, sedoheptulose-7P => GDP-DDmanHep (module M01028, partly present)]
1. Sedoheptulose 7-phosphate <=> D-glycero-alpha-D-manno-Heptose 7-phosphate (R09769, EC 5.3.1.28). Catalysed by D-sedoheptulose 7-phosphate isomerase: lpcA.
2. D-glycero-alpha-D-manno-Heptose 7-phosphate <=> D-glycero-alpha-D-manno-Heptose 1,7-bisphosphate. Reaction R09770. No gene is listed for this step.
3. D-glycero-alpha-D-manno-Heptose 1,7-bisphosphate <=> D-glycero-alpha-D-manno-Heptose 1-phosphate. D-glycero-alpha-D-manno-Heptose 1,7-bisphosphate + H2O <=> D-glycero-alpha-D-manno-Heptose 1-phosphate + Orthophosphate (R09771, EC 3.1.3.83). Catalysed by D-glycero-D-manno-heptose 1,7-bisphosphate phosphatase: gmhB.
4. D-glycero-alpha-D-manno-Heptose 1-phosphate <=> GDP-D-glycero-alpha-D-manno-heptose. Reaction R09772. No gene is listed for this step.

[Further reactions]
- Palmitoyl-CoA <=> trans-Hexadec-2-enoyl-CoA. Palmitoyl-CoA + FAD <=> trans-Hexadec-2-enoyl-CoA + FADH2 (R01279, EC 1.3.8.7). Catalysed by acyl-CoA dehydrogenase: I6N93_03500, I6N93_03645, I6N93_03665.
- Tetradecanoyl-CoA <=> trans-Tetradec-2-enoyl-CoA. Tetradecanoyl-CoA + FAD <=> trans-Tetradec-2-enoyl-CoA + FADH2 (R03990, EC 1.3.8.7). Catalysed by acyl-CoA dehydrogenase: I6N93_03500, I6N93_03645, I6N93_03665.
- Lauroyl-CoA <=> 2-trans-Dodecenoyl-CoA. Lauroyl-CoA + FAD <=> 2-trans-Dodecenoyl-CoA + FADH2 (R03857, EC 1.3.8.7). Catalysed by acyl-CoA dehydrogenase: I6N93_03500, I6N93_03645, I6N93_03665.
- Decanoyl-CoA <=> trans-Dec-2-enoyl-CoA. Decanoyl-CoA + FAD <=> trans-Dec-2-enoyl-CoA + FADH2 (R04754, EC 1.3.8.7). Catalysed by acyl-CoA dehydrogenase: I6N93_03500, I6N93_03645, I6N93_03665.
- Octanoyl-CoA <=> trans-Oct-2-enoyl-CoA. Octanoyl-CoA + FAD <=> trans-Oct-2-enoyl-CoA + FADH2 (R03777, EC 1.3.8.7). Catalysed by acyl-CoA dehydrogenase: I6N93_03500, I6N93_03645, I6N93_03665.
- Hexanoyl-CoA <=> trans-Hex-2-enoyl-CoA. Hexanoyl-CoA + FAD <=> trans-Hex-2-enoyl-CoA + FADH2 (R04751, EC 1.3.8.7). Catalysed by acyl-CoA dehydrogenase: I6N93_03500, I6N93_03645, I6N93_03665.
- Butanoyl-CoA <=> Crotonoyl-CoA. Butanoyl-CoA + FAD <=> FADH2 + Crotonoyl-CoA (R01175, EC 1.3.8.7). Catalysed by acyl-CoA dehydrogenase: I6N93_03500, I6N93_03645, I6N93_03665.
- 3-Oxopropanoate <=> 3-Hydroxypropanoate. 3-Hydroxypropanoate + NADP+ <=> 3-Oxopropanoate + NADPH + H+ (R09289, EC 1.1.1.-). Catalysed by 3-hydroxy acid dehydrogenase / malonic semialdehyde reductase: ydfG (I6N93_07770).
- Propenoyl-CoA <=> Propanoyl-CoA. Propanoyl-CoA + NADP+ <=> Propenoyl-CoA + NADPH + H+ (R00919, EC 1.3.1.-). Catalysed by acrylyl-CoA reductase (NADPH): I6N93_15785.
- 2-Hydroxymuconate <=> gamma-Oxalocrotonate (R03966, EC 5.3.2.6). Catalysed by 4-oxalocrotonate tautomerase: I6N93_12775, I6N93_13035, I6N93_16440.
- Acetaldehyde <=> Acetyl-CoA. Acetaldehyde + CoA + NAD+ <=> Acetyl-CoA + NADH + H+ (R00228, EC 1.2.1.10). Catalysed by aldehyde dehydrogenase: I6N93_12535; acetaldehyde dehydrogenase / alcohol dehydrogenase: adhE (I6N93_08170).
- 2-Hydroxy-5-methyl-cis,cis-muconate <=> 2-Oxo-5-methyl-cis-muconate (R05389, EC 5.3.2.6). Catalysed by 4-oxalocrotonate tautomerase: I6N93_12775, I6N93_13035, I6N93_16440.
- 2-Oxoglutarate <=> L-Glutamate. L-Glutamate + NADP+ + H2O <=> 2-Oxoglutarate + Ammonia + NADPH + H+ (R00248, EC 1.4.1.13). Catalysed by glutamate synthase (NADPH) large chain: gltB (I6N93_15505); glutamate synthase (NADPH) small chain: I6N93_15510.
- trans-Anhydromevalonate 5-phosphate <=> Isopentenyl phosphate. trans-Anhydromevalonate 5-phosphate <=> Isopentenyl phosphate + CO2 (R12895, EC 4.1.1.126). Catalysed by flavin prenyltransferase: I6N93_11075.
- 5-Oxopentanoate <=> Glutarate. 5-Oxopentanoate + NAD+ + H2O <=> Glutarate + NADH + H+ (R02401, EC 1.2.1.20). Catalysed by succinate-semialdehyde dehydrogenase / glutarate-semialdehyde dehydrogenase: I6N93_07495.
- (R)-2-Hydroxyglutarate <=> 2-Oxoglutarate (R13036, EC 1.1.-.-). Catalysed by (R)-2-hydroxyglutarate dehydrogenase: I6N93_06925.
- Hydroxypyruvate <=> D-Glycerate. D-Glycerate + NAD+ <=> Hydroxypyruvate + NADH + H+ (R01388, EC 1.1.1.81). Catalysed by glyoxylate/hydroxypyruvate/2-ketogluconate reductase: ghrB (I6N93_00190).
- D-Glycerate <=> 2-Phospho-D-glycerate. D-Glycerate + ATP <=> 2-Phospho-D-glycerate + ADP (R08572, EC 2.7.1.165). Catalysed by glycerate 2-kinase: I6N93_02700.
- 2-Phosphoglycolate <=> Glycolate. 2-Phosphoglycolate + H2O <=> Glycolate + Orthophosphate (R01334, EC 3.1.3.18). Catalysed by phosphoglycolate phosphatase: I6N93_01300.
- Hydroxypyruvate <=> D-Glycerate. D-Glycerate + NADP+ <=> Hydroxypyruvate + NADPH + H+ (R01392, EC 1.1.1.79, 1.1.1.81). Catalysed by glyoxylate/hydroxypyruvate/2-ketogluconate reductase: ghrB.
- Uridine <=> alpha-D-Ribose 1-phosphate. Uridine + Orthophosphate <=> Uracil + alpha-D-Ribose 1-phosphate (R01876, EC 2.4.2.2, 2.4.2.3). Catalysed by uridine phosphorylase: udp (I6N93_00655); purine/pyrimidine-nucleoside phosphorylase: ppnP.
- 3,4-Dihydroxy-L-phenylalanine <=> 4,5-seco-Dopa. 3,4-Dihydroxy-L-phenylalanine + Oxygen <=> 4,5-seco-Dopa (R08836, EC 1.13.11.-). Catalysed by 4,5-DOPA dioxygenase extradiol: ygiD (I6N93_15440).
